Vitamin A metabolism in Escherichia coli KTE94
Subsystem of AGORA2 Escherichia coli KTE94, a genome-scale metabolic model of Escherichia coli KTE94, version 2.01. It holds 4 reactions and 11 genes.

1. Retinol Dehydrogenase (All-Trans), EC 1.1.1.1, 1.1.1.105
   NAD+ + All-trans-Retinol <-> H+ + NADH + All-trans-Retinal  (cytosol)
   Genes: WP_001555771.1 or WGW_RS16825 or WGW_RS21445 or WP_001058819.1 or WGW_RS15850 or WGW_RS04805 or WGW_RS01195

2. Retinol Isomerase (11-Cis), EC 5.2.1.7
   All-trans-Retinol <-> 11-cis-retinol  (cytosol)
   Genes: WP_001216325.1

3. Long-Chain-Alcohol O-Fatty-Acyltransferase, EC 2.3.1.75, 2.3.1.76, 2.3.1.135
   Palmitoyl-CoA (n-C16:0CoA) + 11-cis-retinol <-> 11-Cis-Retinyl-Palmitate + CoA  (cytosol)
   Genes: WGW_RS11755 or WP_000086709.1 or WP_000584519.1

4. Acyl-CoA:retinol O-acyltransferase
   Acyl coenzyme A + All-trans-Retinol <-> Retinyl Ester + CoA + H+  (cytosol)
   Genes: WGW_RS11755 or WP_000584519.1 or WP_000086709.1

Genes: WGW_RS11755, WP_000086709.1, WP_000584519.1, WP_001555771.1, WGW_RS16825, WGW_RS21445, WP_001058819.1, WGW_RS15850, WGW_RS04805, WGW_RS01195, WP_001216325.1